C_acetobutylicum (DriesClose/Validation-PaRMMoSaHN): pyridoxal 5'-phosphate salvage II (plants)
Organism: an organism or community that the file does not name
3 reactions and 1 gene.

- ATP + Pyridoxal -> H+ + ADP + Pyridoxal phosphate in the cytosol. ATP:pyridoxal 5'-phosphotransferase (EC 2.7.1.35), encoded by BCPNCO_15800.
- ATP + Pyridoxol -> H+ + ADP + Pyridoxine phosphate in the cytosol. ATP:pyridoxine 5'-phosphotransferase (EC 2.7.1.35), encoded by BCPNCO_15800.
- ATP + PM -> H+ + ADP + Pyridoxamine phosphate in the cytosol. ATP:pyridoxal 5'-phosphotransferase (EC 2.7.1.35), encoded by BCPNCO_15800.